One subsystem of Path2Models BMID000000142212, a genome-scale metabolic model of Staphylococcus aureus subsp. aureus 11819-97: 8 reactions and 4 genes.
The model assigns no subsystems; reactions are grouped by the KEGG pathway of their KEGG reaction, so a group may be only a fragment of its pathway. Arrows are two-way because the pipeline did not curate directions.

1. butanoyl-CoA:acetyl-CoA C-butanoyltransferase, EC 2.3.1.155, 2.3.1.16, 2.3.1.9
   CoA + 3-oxohexanoyl-CoA <-> acetyl-CoA(4-) + butanoyl-CoA  (intracellular)
   Genes: MS7_0344 or MS7_0565
   KEGG R01177

2. (S)-hydroxyhexanoyl-CoA:NAD+ oxidoreductase, EC 1.1.1.211, 1.1.1.35
   H(+) + NADH(2-) + 3-oxohexanoyl-CoA <-> (S)-3-hydroxyhexanoyl-CoA + NAD(+)  (intracellular)
   Genes: MS7_0218
   KEGG R04748

3. (S)-hydroxyoctanoyl-CoA:NAD+ oxidoreductase, EC 1.1.1.211, 1.1.1.35
   H(+) + NADH(2-) + 3-oxooctanoyl-CoA <-> (S)-3-hydroxyoctanoyl-CoA + NAD(+)  (intracellular)
   Genes: MS7_0218
   KEGG R04745

4. (S)-hydroxydecanoyl-CoA:NAD+ oxidoreductase, EC 1.1.1.211, 1.1.1.35
   H(+) + NADH(2-) + 3-oxodecanoyl-CoA <-> (S)-3-hydroxydecanoyl-CoA + NAD(+)  (intracellular)
   Genes: MS7_0218
   KEGG R04743

5. (S)-3-hydroxydodecanoyl-CoA:NAD+ oxidoreductase, EC 1.1.1.211, 1.1.1.35
   H(+) + NADH(2-) + 3-oxolauroyl-CoA <-> (S)-3-hydroxylauroyl-CoA + NAD(+)  (intracellular)
   Genes: MS7_0218
   KEGG R04741

6. (S)-3-Hydroxytetradecanoyl-CoA:NAD+ oxidoreductase, EC 1.1.1.211, 1.1.1.35
   H(+) + NADH(2-) + 3-oxotetradecanoyl-CoA <-> (S)-3-hydroxytetradecanoyl-CoA + NAD(+)  (intracellular)
   Genes: MS7_0218
   KEGG R04739

7. (S)-3-Hydroxyhexadecanoyl-CoA:NAD+ oxidoreductase, EC 1.1.1.211, 1.1.1.35
   H(+) + NADH(2-) + 3-oxopalmitoyl-CoA(4-) <-> NAD(+) + (S)-3-hydroxypalmitoyl-CoA  (intracellular)
   Genes: MS7_0218
   KEGG R04737

8. Palmitoyl-CoA hydrolase, EC 3.1.2.2, 3.1.2.22
   H2O + palmitoyl-CoA <-> H(+) + palmitate + CoA  (intracellular)
   Genes: MS7_0220
   KEGG R01274

Genes: MS7_0344, MS7_0565, MS7_0218, MS7_0220

Subsystem: Fatty acid elongation